# Metabolic pathways - Pectobacterium parmentieri SCC3193 (part 7 of 9)
KEGG pathway pec01100
Organism: Pectobacterium parmentieri SCC3193 (Prokaryotes > Bacteria > Enterobacteria > Pectobacterium)
Projected from a reference pathway through KEGG orthologs, so not all of it need apply to this organism.

## Further reactions
- (S)-Methylmalonate semialdehyde <=> L-3-Aminoisobutanoate. L-Alanine + (S)-Methylmalonate semialdehyde <=> Pyruvate + L-3-Aminoisobutanoate (R04187, EC 2.6.1.18). Catalysed by beta-alanine--pyruvate transaminase: W5S_3599.
- (9Z,12Z,15Z)-Octadecatrienoic acid <=> Phosphatidylcholine. Phosphatidylcholine + H2O <=> 1-Acyl-sn-glycero-3-phosphocholine + (9Z,12Z,15Z)-Octadecatrienoic acid (R07859, EC 3.1.1.4). Catalysed by phospholipase A1/A2: W5S_4312.
- (9Z,12Z,15Z)-Octadecatrienoic acid <=> Phosphatidylcholine. Phosphatidylcholine + H2O <=> 2-Acyl-sn-glycero-3-phosphocholine + (9Z,12Z,15Z)-Octadecatrienoic acid (R07860, EC 3.1.1.32). Catalysed by phospholipase A1/A2: W5S_4312.
- D-Phenylalanine <=> Phenylpyruvate. D-Phenylalanine + H2O + Quinone <=> Phenylpyruvate + Ammonia + Hydroquinone (R01374, EC 1.4.5.1). Catalysed by D-amino-acid dehydrogenase: W5S_2194.
- D-Phenylalanine <=> Phenylpyruvate. D-Phenylalanine + 2-Oxoglutarate <=> Phenylpyruvate + D-Glutamate (R01582, EC 2.6.1.21). Catalysed by D-alanine transaminase: W5S_1288.
- L-Phenylalanine <=> 2-Phenylacetamide. L-Phenylalanine + Oxygen <=> 2-Phenylacetamide + CO2 (R00698, EC 1.11.1.21). Catalysed by catalase-peroxidase: W5S_2668.
- Mandelonitrile <=> Prunasin. Prunasin + H2O <=> Mandelonitrile + D-Glucose (R02558, EC 3.2.1.21). Catalysed by beta-glucosidase: W5S_2900.
- Prunasin <=> Amygdalin. Prunasin + D-Glucose <=> Amygdalin + H2O (R02985, EC 3.2.1.21). Catalysed by beta-glucosidase: W5S_2900.
- Quercetin <=> Isoquercitrin. Isoquercitrin + H2O <=> Quercetin + beta-D-Glucose (R13065, EC 3.2.1.21). Catalysed by beta-glucosidase: W5S_2900.
- 4-Coumaryl alcohol <=> p-Hydroxyphenyl lignin (R04007, EC 1.11.1.21). Catalysed by catalase-peroxidase: W5S_2668.
- Coniferyl alcohol <=> Guaiacyl lignin (R02596, EC 1.11.1.21). Catalysed by catalase-peroxidase: W5S_2668.
- Sinapyl alcohol <=> Syringyl lignin (R03919, EC 1.11.1.21). Catalysed by catalase-peroxidase: W5S_2668.
- Itaconate <=> Itaconyl-CoA. ATP + Itaconate + CoA <=> ADP + Orthophosphate + Itaconyl-CoA (R02404, EC 6.2.1.5). Catalysed by succinyl-CoA synthetase alpha subunit: W5S_3088; succinyl-CoA synthetase beta subunit: W5S_3089.
- Glycerone phosphate <=> Methylglyoxal. Glycerone phosphate <=> Methylglyoxal + Orthophosphate (R01016, EC 4.2.3.3). Catalysed by methylglyoxal synthase: W5S_2834.
- 2-Deoxy-5-keto-D-gluconic acid 6-phosphate <=> 2-Deoxy-5-keto-D-gluconic acid. 2-Deoxy-5-keto-D-gluconic acid + ATP <=> 2-Deoxy-5-keto-D-gluconic acid 6-phosphate + ADP (R05661, EC 2.7.1.92). Catalysed by 5-dehydro-2-deoxygluconokinase: W5S_2980.
- D-Ribulose 5-phosphate <=> D-Ribulose. ATP + D-Ribulose <=> ADP + D-Ribulose 5-phosphate (R01526, EC 2.7.1.16). Catalysed by L-ribulokinase: W5S_2272.
- GTP <=> GMP. GTP + H2O <=> GMP + Diphosphate (R00426, EC 3.6.1.9). Catalysed by nucleoside triphosphate diphosphatase: W5S_3684.
- GTP <=> Guanosine 3'-diphosphate 5'-triphosphate. ATP + GTP <=> AMP + Guanosine 3'-diphosphate 5'-triphosphate (R00429, EC 2.7.6.5). Catalysed by GTP pyrophosphokinase: W5S_3685; GTP diphosphokinase / guanosine-3',5'-bis(diphosphate) 3'-diphosphatase: W5S_4676.
- Guanosine 3'-diphosphate 5'-triphosphate <=> Guanosine 3',5'-bis(diphosphate). Guanosine 3'-diphosphate 5'-triphosphate + H2O <=> Guanosine 3',5'-bis(diphosphate) + Orthophosphate (R03409, EC 3.6.1.11, 3.6.1.40). Catalysed by exopolyphosphatase / guanosine-5'-triphosphate,3'-diphosphate pyrophosphatase: W5S_1238, W5S_4369.
- Guanosine 3',5'-bis(diphosphate) <=> GDP. Guanosine 3',5'-bis(diphosphate) + H2O <=> GDP + Diphosphate (R00336, EC 3.1.7.2). Catalysed by GTP diphosphokinase / guanosine-3',5'-bis(diphosphate) 3'-diphosphatase: W5S_4676.
- GDP <=> GTP. GTP + Pyruvate <=> GDP + Phosphoenolpyruvate (R00430, EC 2.7.1.40). Catalysed by pyruvate kinase: W5S_2059, W5S_2726, W5S_3757.
- GTP <=> 3',5'-Cyclic GMP. GTP <=> 3',5'-Cyclic GMP + Diphosphate (R00434, EC 4.6.1.1). Catalysed by adenylate cyclase, class 1: W5S_4328; adenylate cyclase, class 2: W5S_2909.
- Guanine <=> GMP. GMP + Diphosphate <=> Guanine + 5-Phospho-alpha-D-ribose 1-diphosphate (R01229, EC 2.4.2.22, 2.4.2.8). Catalysed by hypoxanthine phosphoribosyltransferase: W5S_1058; xanthine phosphoribosyltransferase: W5S_3574.
- Xanthine <=> Xanthosine 5'-phosphate. Xanthosine 5'-phosphate + Diphosphate <=> Xanthine + 5-Phospho-alpha-D-ribose 1-diphosphate (R02142, EC 2.4.2.22, 2.4.2.8). Catalysed by hypoxanthine phosphoribosyltransferase: W5S_1058; xanthine phosphoribosyltransferase: W5S_3574.
- Xanthosine 5'-phosphate <=> Xanthosine. Xanthosine 5'-phosphate + H2O <=> Xanthosine + Orthophosphate (R02719, EC 3.1.3.5). Catalysed by 5'-nucleotidase / UDP-sugar diphosphatase: W5S_3225.
- Xanthosine <=> Xanthine. Xanthosine + Orthophosphate <=> Xanthine + alpha-D-Ribose 1-phosphate (R02297, EC 2.4.2.1). Catalysed by purine-nucleoside phosphorylase: W5S_0727; purine/pyrimidine-nucleoside phosphorylase: W5S_3308.
- dGTP <=> dGMP. dGTP + H2O <=> dGMP + Diphosphate (R01855, EC 3.6.1.-). Catalysed by XTP/dITP diphosphohydrolase: W5S_3747.
- dGTP <=> Deoxyguanosine. dGTP + H2O <=> Deoxyguanosine + Triphosphate (R01856, EC 3.1.5.1). Catalysed by dGTPase: W5S_1084.
- Deoxyguanosine <=> dGMP. dGMP + H2O <=> Deoxyguanosine + Orthophosphate (R01968, EC 3.1.3.5, 3.1.3.89). Catalysed by 5'-deoxynucleotidase: W5S_1374; 5'-nucleotidase / UDP-sugar diphosphatase: W5S_3225.
- Deoxyguanosine <=> Guanine. Deoxyguanosine + Orthophosphate <=> Guanine + 2-Deoxy-D-ribose 1-phosphate (R01969, EC 2.4.2.1). Catalysed by purine-nucleoside phosphorylase: W5S_0727.
- GTP <=> dGTP. GTP + Formate <=> dGTP + CO2 + H2O (R11633, EC 1.1.98.6). Catalysed by ribonucleoside-triphosphate reductase (formate): W5S_0430.
- Dihydrofolate <=> Folate. Dihydrofolate + NAD+ <=> Folate + NADH + H+ (R02235, EC 1.5.1.3). Catalysed by dihydrofolate reductase: W5S_3985.
- Folate <=> Tetrahydrofolate. Tetrahydrofolate + 2 NAD+ <=> Folate + 2 NADH + 2 H+ (R00937, EC 1.5.1.3). Catalysed by dihydrofolate reductase: W5S_3985.
- Tetrahydrofolate <=> 10-Formyltetrahydrofolate. 10-Formyltetrahydrofolate + H2O <=> Formate + Tetrahydrofolate (R00944, EC 3.5.1.10). Catalysed by formyltetrahydrofolate deformylase: W5S_2221.
- Folinic acid <=> 5,10-Methenyltetrahydrofolate. ATP + Folinic acid + H+ <=> ADP + Orthophosphate + 5,10-Methenyltetrahydrofolate (R02301, EC 6.3.3.2). Catalysed by 5-formyltetrahydrofolate cyclo-ligase: W5S_0562.
- Tetrahydrofolate <=> 10-Formyltetrahydrofolate. L-Methionyl-tRNA + 10-Formyltetrahydrofolate <=> Tetrahydrofolate + N-Formylmethionyl-tRNA (R03940, EC 2.1.2.9). Catalysed by methionyl-tRNA formyltransferase: W5S_4130.
- Tetrahydrofolate <=> 5,10-Methenyltetrahydrofolate. 5'-Phosphoribosylglycinamide + 5,10-Methenyltetrahydrofolate + H2O <=> 5'-Phosphoribosyl-N-formylglycinamide + Tetrahydrofolate (R04326, EC 2.1.2.2). Catalysed by phosphoribosylglycinamide formyltransferase 1: W5S_3186.
- Folate <=> Tetrahydrofolate. Tetrahydrofolate + 2 NADP+ <=> Folate + 2 NADPH + 2 H+ (R00940, EC 1.5.1.3). Catalysed by dihydrofolate reductase: W5S_3985.
- Dihydrofolate <=> Folate. Dihydrofolate + NADP+ <=> Folate + NADPH + H+ (R02236, EC 1.5.1.3). Catalysed by dihydrofolate reductase: W5S_3985.
- L-Methionine <=> Methanethiol. O-Acetyl-L-homoserine + Methanethiol <=> L-Methionine + Acetate (R00651, EC 2.5.1.49). Catalysed by O-acetylhomoserine (thiol)-lyase: W5S_0820.
- Thiosulfate <=> Sulfite. Thiosulfate + Cyanide ion <=> Sulfite + Thiocyanate (R01931, EC 2.8.1.1). Catalysed by thiosulfate/3-mercaptopyruvate sulfurtransferase: W5S_0942, W5S_1163; thiosulfate sulfurtransferase: W5S_4287.
- P1,P4-Bis(5'-adenosyl)tetraphosphate <=> ADP. P1,P4-Bis(5'-adenosyl)tetraphosphate + H2O <=> 2 ADP (R00125, EC 3.6.1.41). Catalysed by bis(5'-nucleosyl)-tetraphosphatase (symmetrical): W5S_3983.
- AMP <=> Adenine. AMP + H2O <=> Adenine + D-Ribose 5-phosphate (R00182, EC 3.2.2.4). Catalysed by AMP nucleosidase: W5S_1736; pyrimidine/purine-5'-nucleotide nucleosidase: W5S_3372.
- Adenosine <=> Adenine. Adenosine + Orthophosphate <=> Adenine + alpha-D-Ribose 1-phosphate (R01561, EC 2.4.2.1). Catalysed by purine-nucleoside phosphorylase: W5S_0727; purine-nucleoside/S-methyl-5'-thioadenosine phosphorylase / adenosine deaminase: W5S_1035; purine/pyrimidine-nucleoside phosphorylase: W5S_3308.
- AMP <=> Adenine. AMP + Diphosphate <=> Adenine + 5-Phospho-alpha-D-ribose 1-diphosphate (R00190, EC 2.4.2.7). Catalysed by adenine phosphoribosyltransferase: W5S_3233.
- ATP <=> AMP. ATP + H2O <=> AMP + Diphosphate (R00087, EC 3.6.1.9). Catalysed by nucleoside triphosphate diphosphatase: W5S_3684.
- ATP <=> 3',5'-Cyclic AMP. ATP <=> 3',5'-Cyclic AMP + Diphosphate (R00089, EC 4.6.1.1). Catalysed by adenylate cyclase, class 1: W5S_4328; adenylate cyclase, class 2: W5S_2909.
- 3',5'-Cyclic AMP <=> AMP. 3',5'-Cyclic AMP + H2O <=> AMP (R00191, EC 3.1.4.53). Catalysed by 3',5'-cyclic-AMP phosphodiesterase: W5S_0340, W5S_0750.
- dATP <=> dADP. dATP + Pyruvate <=> dADP + Phosphoenolpyruvate (R01138, EC 2.7.1.40). Catalysed by pyruvate kinase: W5S_2059, W5S_2726, W5S_3757.
- dADP <=> dAMP. ATP + dAMP <=> ADP + dADP (R01547, EC 2.7.4.3). Catalysed by adenylate kinase: W5S_3228.
- dAMP <=> Deoxyadenosine. dAMP + H2O <=> Deoxyadenosine + Orthophosphate (R02088, EC 3.1.3.5, 3.1.3.89). Catalysed by 5'-deoxynucleotidase: W5S_1374; 5'-nucleotidase / UDP-sugar diphosphatase: W5S_3225.
- Deoxyadenosine <=> Deoxyinosine. Deoxyadenosine + H2O <=> Deoxyinosine + Ammonia (R02556, EC 3.5.4.4). Catalysed by adenosine deaminase: W5S_2281.
- Deoxyadenosine <=> Adenine. Deoxyadenosine + Orthophosphate <=> Adenine + 2-Deoxy-D-ribose 1-phosphate (R02557, EC 2.4.2.1). Catalysed by purine-nucleoside phosphorylase: W5S_0727.
- ATP <=> dATP. ATP + Formate <=> dATP + CO2 + H2O (R11634, EC 1.1.98.6). Catalysed by ribonucleoside-triphosphate reductase (formate): W5S_0430.
- Methanesulfonic acid <=> Sulfite. Methanesulfonic acid + Reduced FMN + Oxygen <=> FMN + Sulfite + H2O + Formaldehyde (R10206, EC 1.14.14.34, 1.14.14.5). Catalysed by alkanesulfonate monooxygenase: W5S_0031.
- L-Methionine <=> L-Methionine S-oxide. L-Methionine + Thioredoxin disulfide + H2O <=> L-Methionine S-oxide + Thioredoxin (R02025, EC 1.8.4.14). Catalysed by L-methionine (R)-S-oxide reductase: W5S_2084.
- Cob(I)yrinate a,c diamide <=> Adenosyl cobyrinate a,c diamide. Cob(I)yrinate a,c diamide + ATP <=> Adenosyl cobyrinate a,c diamide + Triphosphate (R05220, EC 2.5.1.17). Catalysed by cob(I)alamin adenosyltransferase: W5S_2257.
- 1-(5'-Phosphoribosyl)-5-amino-4-imidazolecarboxamide <=> 5-Amino-4-imidazolecarboxyamide. 1-(5'-Phosphoribosyl)-5-amino-4-imidazolecarboxamide + Diphosphate <=> 5-Amino-4-imidazolecarboxyamide + 5-Phospho-alpha-D-ribose 1-diphosphate (R04378, EC 2.4.2.7). Catalysed by adenine phosphoribosyltransferase: W5S_3233.
- Hypoxanthine <=> Deoxyinosine. Deoxyinosine + Orthophosphate <=> Hypoxanthine + 2-Deoxy-D-ribose 1-phosphate (R02748, EC 2.4.2.1). Catalysed by purine-nucleoside phosphorylase: W5S_0727.
- IMP <=> Hypoxanthine. IMP + Diphosphate <=> Hypoxanthine + 5-Phospho-alpha-D-ribose 1-diphosphate (R01132, EC 2.4.2.8). Catalysed by hypoxanthine phosphoribosyltransferase: W5S_1058.
- IMP <=> GMP. IMP + Ammonia + NADP+ <=> GMP + NADPH + H+ (R01134, EC 1.7.1.7). Catalysed by GMP reductase: W5S_3905.
- Dimethylallyl diphosphate <=> tRNA containing 6-isopentenyladenosine. Dimethylallyl diphosphate + tRNA adenine <=> Diphosphate + tRNA containing 6-isopentenyladenosine (R01122, EC 2.5.1.75). Catalysed by tRNA dimethylallyltransferase: W5S_4066.
- 3-Methyl-2-oxobutanoic acid <=> L-Valine. L-Valine + Pyruvate <=> 3-Methyl-2-oxobutanoic acid + L-Alanine (R01215, EC 2.6.1.66). Catalysed by valine--pyruvate aminotransferase: W5S_0062; alanine-synthesizing transaminase: W5S_1375.
- 2-Oxobutanoate <=> Propanoyl-CoA. 2-Oxobutanoate + CoA <=> Propanoyl-CoA + Formate (R06987, EC 2.3.1.54). Catalysed by formate C-acetyltransferase: W5S_1943.
- alpha-D-Glucose <=> D-Fructose (R00878, EC 5.3.1.5). Catalysed by xylose isomerase: W5S_4615.
- D-Fructose <=> D-Fructose 6-phosphate. ATP + D-Fructose <=> ADP + D-Fructose 6-phosphate (R00760, EC 2.7.1.4). Catalysed by fructokinase: W5S_0405, W5S_3301.
- D-Fructose 1-phosphate <=> Glycerone phosphate. D-Fructose 1-phosphate <=> Glycerone phosphate + D-Glyceraldehyde (R02568, EC 4.1.2.13). Catalysed by fructose-bisphosphate aldolase, class II: W5S_0345, W5S_0346, W5S_4043.
- D-Fructose 1-phosphate <=> D-Fructose 1,6-bisphosphate. ATP + D-Fructose 1-phosphate <=> ADP + D-Fructose 1,6-bisphosphate (R13203, EC 2.7.1.56). Catalysed by 1-phosphofructokinase: W5S_1871.
- D-Mannose <=> D-Mannose 6-phosphate. Protein N(pi)-phospho-L-histidine + D-Mannose <=> Protein histidine + D-Mannose 6-phosphate (R02630, EC 2.7.1.191). Catalysed by mannose PTS system EIIAB component: W5S_2161; mannose PTS system EIIC component: W5S_2160; mannose PTS system EIID component: W5S_2159.
- D-Fructose <=> D-Fructose 1-phosphate. Protein N(pi)-phospho-L-histidine + D-Fructose <=> Protein histidine + D-Fructose 1-phosphate (R03232, EC 2.7.1.202). Catalysed by fructose PTS system EIIA component: W5S_0349; fructose PTS system EIIB component: W5S_0348; fructose PTS system EIIBC or EIIC component: W5S_0347, W5S_1872.
- alpha-D-Glucose <=> beta-D-Glucose (R01602, EC 5.1.3.3). Catalysed by aldose 1-epimerase: W5S_3057.
- beta-D-Glucose <=> beta-D-Glucose 6-phosphate. ATP + beta-D-Glucose <=> ADP + beta-D-Glucose 6-phosphate (R01600, EC 2.7.1.2). Catalysed by glucokinase: W5S_3044.
- alpha-D-Glucose 6-phosphate <=> alpha-D-Glucose. Protein N(pi)-phospho-L-histidine + D-Glucose <=> Protein histidine + alpha-D-Glucose 6-phosphate (R02738, EC 2.7.1.199). Catalysed by sugar PTS system EIIA component: W5S_0903; glucose PTS system EIICB or EIICBA component: W5S_2779; maltose/glucose PTS system EIICB component: W5S_1416.
- CTP <=> CMP. CTP + H2O <=> CMP + Diphosphate (R00515, EC 3.6.1.9, 3.6.1.-). Catalysed by nucleoside triphosphate diphosphatase: W5S_3684; nucleoside triphosphate pyrophosphatase: W5S_0280.
- CMP <=> Cytosine. CMP + H2O <=> Cytosine + D-Ribose 5-phosphate (R00510, EC 3.2.2.10). Catalysed by pyrimidine/purine-5'-nucleotide nucleosidase: W5S_3372.
- CMP <=> Cytidine. CMP + H2O <=> Cytidine + Orthophosphate (R00511, EC 3.1.3.5). Catalysed by 5'-nucleotidase / UDP-sugar diphosphatase: W5S_3225.
- Cytidine <=> Uridine. Cytidine + H2O <=> Uridine + Ammonia (R01878, EC 3.5.4.5). Catalysed by cytidine deaminase: W5S_2954.
- Cytidine <=> Cytosine. Cytidine + Orthophosphate <=> Cytosine + alpha-D-Ribose 1-phosphate (R02296, EC 2.4.2.2). Catalysed by purine/pyrimidine-nucleoside phosphorylase: W5S_3308.
- CMP <=> Cytidine. ATP + Cytidine <=> ADP + CMP (R00513, EC 2.7.1.48). Catalysed by uridine kinase: W5S_3031.
- CMP <=> Cytidine. UTP + Cytidine <=> UDP + CMP (R00516). Catalysed by uridine kinase: W5S_3031.
- CMP <=> Cytidine. GTP + Cytidine <=> GDP + CMP (R00517, EC 2.7.1.48). Catalysed by uridine kinase: W5S_3031.
- CMP <=> Cytidine. dATP + Cytidine <=> dADP + CMP (R01548). Catalysed by uridine kinase: W5S_3031.
- CMP <=> Cytidine. dGTP + Cytidine <=> dGDP + CMP (R02091). Catalysed by uridine kinase: W5S_3031.
- CMP <=> Cytidine. dCTP + Cytidine <=> dCDP + CMP (R02371). Catalysed by uridine kinase: W5S_3031.
- CMP <=> Cytidine. dUTP + Cytidine <=> dUDP + CMP (R02372). Catalysed by uridine kinase: W5S_3031.
- CDP <=> CMP. ATP + CMP <=> ADP + CDP (R00512, EC 2.7.4.25). Catalysed by CMP/dCMP kinase: W5S_1948.
- dCTP <=> dUTP. dCTP + H2O <=> dUTP + Ammonia (R02325, EC 3.5.4.13). Catalysed by dCTP deaminase: W5S_3030.
- dUDP <=> dUMP. ATP + dUMP <=> ADP + dUDP (R02098, EC 2.7.4.9). Catalysed by dTMP kinase: W5S_2782.
- dUTP <=> UTP. UTP + Formate <=> dUTP + CO2 + H2O (R11635, EC 1.1.98.6). Catalysed by ribonucleoside-triphosphate reductase (formate): W5S_0430.
- CTP <=> dCTP. CTP + Formate <=> dCTP + CO2 + H2O (R11636, EC 1.1.98.6). Catalysed by ribonucleoside-triphosphate reductase (formate): W5S_0430.
- D-Lysine <=> 6-Amino-2-oxohexanoate. D-Lysine + 2-Oxo acid <=> 6-Amino-2-oxohexanoate + D-Amino acid (R02851, EC 2.6.1.21). Catalysed by D-alanine transaminase: W5S_1288.
- L-Serine <=> D-Serine (R00589, EC 5.1.1.10). Catalysed by amino-acid racemase: W5S_3158.
- L-Serine <=> Dehydroalanine. L-Serine <=> Dehydroalanine + H2O (R00590, EC 4.3.1.17). Catalysed by L-serine dehydratase: W5S_2163.
- L-Serine <=> 5,10-Methylenetetrahydromethanopterin. L-Serine + 5,6,7,8-Tetrahydromethanopterin <=> 5,10-Methylenetetrahydromethanopterin + Glycine + H2O (R09099, EC 2.1.2.1). Catalysed by glycine hydroxymethyltransferase: W5S_1141, W5S_4175.
- D-Glycerate <=> 2-Hydroxy-3-oxopropanoate. D-Glycerate + NAD+ <=> 2-Hydroxy-3-oxopropanoate + NADH + H+ (R01745, EC 1.1.1.60). Catalysed by 2-hydroxy-3-oxopropionate reductase: W5S_3690.
- D-Glycerate <=> 2-Hydroxy-3-oxopropanoate. D-Glycerate + NADP+ <=> 2-Hydroxy-3-oxopropanoate + NADPH + H+ (R01747, EC 1.1.1.60). Catalysed by 2-hydroxy-3-oxopropionate reductase: W5S_3690.
- Chitin <=> N-Acetyl-D-glucosamine. Chitin + H2O <=> N-Acetyl-D-glucosamine + Chitin (R01206, EC 3.2.1.14). Catalysed by chitinase: W5S_1568, W5S_1569.
- Chitin <=> Chitobiose. Chitin + H2O <=> Chitobiose + Chitin (R02334, EC 3.2.1.14). Catalysed by chitinase: W5S_1568, W5S_1569.
- Chitobiose <=> N-Acetyl-D-glucosamine. Chitobiose + H2O <=> 2 N-Acetyl-D-glucosamine (R00022, EC 3.2.1.52). Catalysed by beta-N-acetylhexosaminidase: W5S_2774, W5S_4299.
- Uroporphyrinogen I <=> Coproporphyrinogen I. Uroporphyrinogen I <=> Coproporphyrinogen I + 4 CO2 (R04972, EC 4.1.1.37). Catalysed by uroporphyrinogen decarboxylase: W5S_0234.
- Heme <=> Heme O. Heme + H2O + trans,trans-Farnesyl diphosphate <=> Heme O + Diphosphate (R07411, EC 2.5.1.141). Catalysed by heme o synthase: W5S_3270.
- Hydroxyproline <=> L-1-Pyrroline-3-hydroxy-5-carboxylate. Hydroxyproline + NAD+ <=> L-1-Pyrroline-3-hydroxy-5-carboxylate + NADH + H+ (R03291, EC 1.5.1.2). Catalysed by pyrroline-5-carboxylate reductase: W5S_3744.
- Hydroxyproline <=> L-1-Pyrroline-3-hydroxy-5-carboxylate. Hydroxyproline + NADP+ <=> L-1-Pyrroline-3-hydroxy-5-carboxylate + NADPH + H+ (R03293, EC 1.5.1.2). Catalysed by pyrroline-5-carboxylate reductase: W5S_3744.
- alpha-D-Ribose 1-phosphate <=> D-Ribose 5-phosphate (R01057, EC 5.4.2.2, 5.4.2.7). Catalysed by phosphoglucomutase: W5S_3110; phosphopentomutase: W5S_0726.
- UMP <=> UTP. UTP + H2O <=> UMP + Diphosphate (R00662, EC 3.6.1.9, 3.6.1.-). Catalysed by nucleoside triphosphate diphosphatase: W5S_3684; nucleoside triphosphate pyrophosphatase: W5S_0280; UTP pyrophosphatase: W5S_3783.
- UMP <=> Uridine. UMP + H2O <=> Uridine + Orthophosphate (R00963, EC 3.1.3.5). Catalysed by 5'-nucleotidase / UDP-sugar diphosphatase: W5S_3225.
- UMP <=> Uracil. UMP + Diphosphate <=> Uracil + 5-Phospho-alpha-D-ribose 1-diphosphate (R00966, EC 2.4.2.9). Catalysed by uracil phosphoribosyltransferase: W5S_3184.
- UMP <=> Uridine. UTP + Uridine <=> UDP + UMP (R00967). Catalysed by uridine kinase: W5S_3031.
- UMP <=> Uridine. GTP + Uridine <=> GDP + UMP (R00968, EC 2.7.1.48). Catalysed by uridine kinase: W5S_3031.
- UMP <=> Uridine. ITP + Uridine <=> IDP + UMP (R00970). Catalysed by uridine kinase: W5S_3031.
- UMP <=> Uridine. dGTP + Uridine <=> dGDP + UMP (R01880). Catalysed by uridine kinase: W5S_3031.
- UMP <=> Uridine. dTTP + Uridine <=> dTDP + UMP (R02097). Catalysed by uridine kinase: W5S_3031.
- UMP <=> Uridine. dCTP + Uridine <=> dCDP + UMP (R02327). Catalysed by uridine kinase: W5S_3031.
- UMP <=> Uridine. dUTP + Uridine <=> dUDP + UMP (R02332). Catalysed by uridine kinase: W5S_3031.
- UMP <=> Uracil. UMP + H2O <=> Uracil + D-Ribose 5-phosphate (R12955, EC 3.2.2.10). Catalysed by pyrimidine/purine-5'-nucleotide nucleosidase: W5S_3372.
- Riboflavin <=> FMN. FMN + H2O <=> Riboflavin + Orthophosphate (R00548, EC 3.1.3.102, 3.1.3.2). Catalysed by 4-phytase / acid phosphatase: W5S_4347; FMN hydrolase / 5-amino-6-(5-phospho-D-ribitylamino)uracil phosphatase: W5S_4320.
- Thiamin diphosphate <=> Thiamin monophosphate. Thiamin diphosphate + H2O <=> Thiamin monophosphate + Orthophosphate (R00615, EC 3.6.1.-). Catalysed by ribosome biogenesis GTPase / thiamine phosphate phosphatase: W5S_4088.
- Thiamin diphosphate <=> Thiamin triphosphate. Thiamin diphosphate + ADP <=> Thiamin triphosphate + AMP (R11319, EC 2.7.4.3). Catalysed by adenylate kinase: W5S_3228.
- Inositol 1-phosphate <=> myo-Inositol. Inositol 1-phosphate + H2O <=> myo-Inositol + Orthophosphate (R01185, EC 3.1.3.25). Catalysed by myo-inositol-1(or 4)-monophosphatase: W5S_1151.
- myo-Inositol <=> 2,4,6/3,5-Pentahydroxycyclohexanone. myo-Inositol + NAD+ <=> 2,4,6/3,5-Pentahydroxycyclohexanone + NADH + H+ (R01183, EC 1.1.1.18). Catalysed by myo-inositol 2-dehydrogenase / D-chiro-inositol 1-dehydrogenase: W5S_0941, W5S_2985.
- 2,4,6/3,5-Pentahydroxycyclohexanone <=> 3D-3,5/4-Trihydroxycyclohexane-1,2-dione. 2,4,6/3,5-Pentahydroxycyclohexanone <=> 3D-3,5/4-Trihydroxycyclohexane-1,2-dione + H2O (R02782, EC 4.2.1.44). Catalysed by inosose dehydratase: W5S_2979.
- 3D-3,5/4-Trihydroxycyclohexane-1,2-dione <=> 5-Deoxy-D-glucuronate. 3D-3,5/4-Trihydroxycyclohexane-1,2-dione + H2O <=> 5-Deoxy-D-glucuronate (R08603, EC 3.7.1.22). Catalysed by 3D-(3,5/4)-trihydroxycyclohexane-1,2-dione acylhydrolase (decyclizing): W5S_2986.
- 5-Deoxy-D-glucuronate <=> 2-Deoxy-5-keto-D-gluconic acid (R08503, EC 5.3.1.30). Catalysed by 5-deoxy-glucuronate isomerase: W5S_2978.
- Menaquinone <=> Menaquinol. Menaquinone + H+ + NADH <=> Menaquinol + NAD+ (R02964, EC 1.6.5.2). Catalysed by NAD(P)H dehydrogenase (quinone): W5S_3719; NAD(P)H dehydrogenase (quinone): W5S_4797.
- 2-Polyprenyl-6-methoxyphenol <=> 2-Polyprenyl-6-methoxy-1,4-benzoquinone. 2-Polyprenyl-6-methoxyphenol + Oxygen <=> 2-Polyprenyl-6-methoxy-1,4-benzoquinone + H2O (R08773, EC 1.14.13.-). Catalysed by 2-octaprenyl-6-methoxyphenol hydroxylase: W5S_0558.
- 2-Polyprenyl-6-methoxy-1,4-benzoquinone <=> 2-Polyprenyl-3-methyl-6-methoxy-1,4-benzoquinone. 2-Polyprenyl-6-methoxy-1,4-benzoquinone + S-Adenosyl-L-methionine <=> 2-Polyprenyl-3-methyl-6-methoxy-1,4-benzoquinone + S-Adenosyl-L-homocysteine (R08774). Catalysed by demethylmenaquinone methyltransferase / 2-methoxy-6-polyprenyl-1,4-benzoquinol methylase: W5S_4416.
- 2-Polyprenyl-3-methyl-6-methoxy-1,4-benzoquinone <=> 2-Polyprenyl-3-methyl-5-hydroxy-6-methoxy-1,4-benzoquinone. 2-Polyprenyl-3-methyl-6-methoxy-1,4-benzoquinone + Reduced acceptor + Oxygen <=> 2-Polyprenyl-3-methyl-5-hydroxy-6-methoxy-1,4-benzoquinone + Acceptor + H2O (R08775, EC 1.14.13.-). Catalysed by 3-demethoxyubiquinol 3-hydroxylase: W5S_3131.
- Links Ubiquinol and Ubiquinone. 2 Ubiquinol + Oxygen + 4 H+ <=> 2 Ubiquinone + 2 H2O + 4 H+ (R11325, EC 7.1.1.7). Catalysed by cytochrome bd ubiquinol oxidase subunit I: W5S_1420, W5S_3085; cytochrome bd ubiquinol oxidase subunit II: W5S_1419, W5S_3084.
- Links Ubiquinol and Ubiquinone. 2 Ubiquinol + Oxygen + 8 H+ <=> 2 Ubiquinone + 2 H2O + 8 H+ (R11335, EC 7.1.1.3). Catalysed by cytochrome o ubiquinol oxidase subunit II: W5S_3266; cytochrome o ubiquinol oxidase subunit I: W5S_3267.
- L-Homocysteine <=> L-Methionine. S-Methyl-L-methionine + L-Homocysteine <=> 2 L-Methionine (R11063, EC 2.1.1.10). Catalysed by homocysteine S-methyltransferase: W5S_2911.
- meso-2,6-Diaminoheptanedioate <=> UDP-N-acetylmuramoyl-L-alanyl-gamma-D-glutamyl-meso-2,6-diaminopimelate. ATP + UDP-N-acetylmuramoyl-L-alanyl-D-glutamate + meso-2,6-Diaminoheptanedioate <=> ADP + Orthophosphate + UDP-N-acetylmuramoyl-L-alanyl-gamma-D-glutamyl-meso-2,6-diaminopimelate (R02788, EC 6.3.2.13). Catalysed by UDP-N-acetylmuramoyl-L-alanyl-D-glutamate--2,6-diaminopimelate ligase: W5S_3925.
- UDP-N-acetylmuramoyl-L-alanyl-gamma-D-glutamyl-meso-2,6-diaminopimelate <=> UDP-N-acetylmuramoyl-L-alanyl-D-glutamyl-6-carboxy-L-lysyl-D-alanyl-D-alanine. ATP + UDP-N-acetylmuramoyl-L-alanyl-gamma-D-glutamyl-meso-2,6-diaminopimelate + D-Alanyl-D-alanine <=> ADP + Orthophosphate + UDP-N-acetylmuramoyl-L-alanyl-D-glutamyl-6-carboxy-L-lysyl-D-alanyl-D-alanine (R04617, EC 6.3.2.10). Catalysed by UDP-N-acetylmuramoyl-tripeptide--D-alanyl-D-alanine ligase: W5S_3924.
- UDP-N-acetylmuramoyl-L-alanyl-D-glutamyl-6-carboxy-L-lysyl-D-alanyl-D-alanine <=> Undecaprenyl-diphospho-N-acetylmuramoyl-L-alanyl-D-glutamyl-meso-2,6-diaminopimeloyl-D-alanyl-D-alanine. UDP-N-acetylmuramoyl-L-alanyl-D-glutamyl-6-carboxy-L-lysyl-D-alanyl-D-alanine + di-trans,poly-cis-Undecaprenyl phosphate <=> UMP + Undecaprenyl-diphospho-N-acetylmuramoyl-L-alanyl-D-glutamyl-meso-2,6-diaminopimeloyl-D-alanyl-D-alanine (R05630, EC 2.7.8.13). Catalysed by phospho-N-acetylmuramoyl-pentapeptide-transferase: W5S_3923.
- Undecaprenyl-diphospho-N-acetylmuramoyl-L-alanyl-D-glutamyl-meso-2,6-diaminopimeloyl-D-alanyl-D-alanine <=> Undecaprenyl-diphospho-N-acetylmuramoyl-(N-acetylglucosamine)-L-alanyl-D-glutamyl-meso-2,6-diaminopimeloyl-D-alanyl-D-alanine. Undecaprenyl-diphospho-N-acetylmuramoyl-L-alanyl-D-glutamyl-meso-2,6-diaminopimeloyl-D-alanyl-D-alanine + UDP-N-acetyl-alpha-D-glucosamine <=> Undecaprenyl-diphospho-N-acetylmuramoyl-(N-acetylglucosamine)-L-alanyl-D-glutamyl-meso-2,6-diaminopimeloyl-D-alanyl-D-alanine + UDP (R05032, EC 2.4.1.227). Catalysed by UDP-N-acetylglucosamine--N-acetylmuramyl-(pentapeptide) pyrophosphoryl-undecaprenol N-acetylglucosamine transferase: W5S_3920.
- UDP-glucose <=> D-Glucose 1-phosphate. UDP-glucose + H2O <=> UMP + D-Glucose 1-phosphate (R00287, EC 3.6.1.9). Catalysed by nucleoside triphosphate diphosphatase: W5S_3684.
- Sucrose <=> D-Glucose + D-Fructose. Sucrose + H2O <=> D-Fructose + D-Glucose (R00801, EC 3.2.1.20, 3.2.1.26). Catalysed by alpha-glucosidase: W5S_2597; beta-fructofuranosidase: W5S_0402.
- alpha,alpha'-Trehalose 6-phosphate <=> D-Glucose. H2O + alpha,alpha'-Trehalose 6-phosphate <=> D-Glucose + D-Glucose 6-phosphate (R00837, EC 3.2.1.93). Catalysed by trehalose-6-phosphate hydrolase: W5S_1391.
- UDP-glucose <=> Cellulose. UDP-glucose + Cellulose <=> UDP + Cellulose (R02889, EC 2.4.1.12). Catalysed by cellulose synthase (UDP-forming): W5S_0074.
- Cellobiose <=> D-Glucose. Cellobiose + H2O <=> 2 D-Glucose (R00306, EC 3.2.1.21). Catalysed by beta-glucosidase: W5S_2900.
- Cellulose <=> Cellodextrin. Cellulose + H2O <=> Cellulose + Cellodextrin (R11307, EC 3.2.1.4). Catalysed by endoglucanase: W5S_2582.
- Cellodextrin <=> Cellobiose. Cellodextrin + (n-2) H2O <=> (n-2) D-Glucose + Cellobiose (R02887, EC 3.2.1.21). Catalysed by beta-glucosidase: W5S_2900.
- Cellodextrin <=> Cellobiose (R11308, EC 3.2.1.4). Catalysed by endoglucanase: W5S_2582.
- beta-D-Glucoside <=> D-Glucose. beta-D-Glucoside + H2O <=> D-Glucose + ROH (R03527, EC 3.2.1.21). Catalysed by beta-glucosidase: W5S_2900.
- D-Glucarate <=> 5-Dehydro-4-deoxy-D-glucarate. D-Glucarate <=> 5-Dehydro-4-deoxy-D-glucarate + H2O (R02752, EC 4.2.1.40). Catalysed by glucarate dehydratase: W5S_3692.
- 5-Dehydro-4-deoxy-D-glucarate <=> 2-Hydroxy-3-oxopropanoate. 5-Dehydro-4-deoxy-D-glucarate <=> Pyruvate + 2-Hydroxy-3-oxopropanoate (R02754, EC 4.1.2.20). Catalysed by 2-dehydro-3-deoxyglucarate aldolase: W5S_3691.
- D-Glucarate <=> 2-Dehydro-3-deoxy-D-glucarate. D-Glucarate <=> 2-Dehydro-3-deoxy-D-glucarate + H2O (R08056, EC 4.2.1.40). Catalysed by glucarate dehydratase: W5S_3692.
- L-Gulonate <=> D-Fructuronate. L-Gulonate + NAD+ <=> D-Fructuronate + NADH + H+ (R10848, EC 1.1.1.380). Catalysed by L-gulonate 5-dehydrogenase: W5S_0931.
- 3-Dehydro-L-gulonate <=> (4R,5S)-4,5,6-Trihydroxy-2,3-dioxohexanoate. 3-Dehydro-L-gulonate + NAD+ <=> (4R,5S)-4,5,6-Trihydroxy-2,3-dioxohexanoate + NADH + H+ (R02637, EC 1.1.1.130). Catalysed by 3-dehydro-L-gulonate 2-dehydrogenase: W5S_4035.
- 3-Dehydro-L-gulonate <=> (4R,5S)-4,5,6-Trihydroxy-2,3-dioxohexanoate. 3-Dehydro-L-gulonate + NADP+ <=> (4R,5S)-4,5,6-Trihydroxy-2,3-dioxohexanoate + NADPH + H+ (R02639, EC 1.1.1.130). Catalysed by 3-dehydro-L-gulonate 2-dehydrogenase: W5S_4035.
- 3-Dehydro-L-gulonate <=> 3-Dehydro-L-gulonate 6-phosphate. 3-Dehydro-L-gulonate + ATP <=> 3-Dehydro-L-gulonate 6-phosphate + ADP (R07127, EC 2.7.1.53). Catalysed by L-xylulokinase: W5S_4038.
